Transport, extracellular in Homo sapiens (part 16 of 19)
Subsystem of GeneralModel (HelikarLab/COMO), a genome-scale metabolic model of Homo sapiens. It holds 2693 reactions and 293 genes.

2180. Transport of Phenylpyruvate via Proton Symport
   H+ [extracellular] + Keto-Phenylpyruvate [extracellular] <-> H+ [cytoplasm] + Keto-Phenylpyruvate [cytoplasm]
   Genes: SLC16A1 or SLC16A7 or SLC16A3

2181. Fatty acid transport via diffusion
   Phytanate [extracellular] <-> Phytanate [cytoplasm]

2182. PIt6b
   H+ [extracellular] + Orthophosphate [extracellular] <-> H+ [cytoplasm] + Orthophosphate [cytoplasm]
   Note: taken from adipocyte model

2183. Phosphate transport in/out via three Na+ symporter
   3 Sodium [extracellular] + Orthophosphate [extracellular] <-> 3 Sodium [cytoplasm] + Orthophosphate [cytoplasm]
   Genes: SLC17A4 or SLC17A3 or SLC17A2 or SLC17A1 or SLC34A1 or SLC34A2
   Note: Merged GPRs from PIt7 and PIt7r. May 2011 IT

2184. Phosphate transport in/out via Na+ symporter
   1.5 Sodium [extracellular] + Orthophosphate [extracellular] <-> 1.5 Sodium [cytoplasm] + Orthophosphate [cytoplasm]
   Genes: SLC20A1 or SLC20A2

2185. Phosphate transport in/out via two Na+ symporter
   2 Sodium [extracellular] + Orthophosphate [extracellular] <-> 2 Sodium [cytoplasm] + Orthophosphate [cytoplasm]
   Genes: SLC34A3

2186. (R)-Pantetheine Amidohydrolase, EC 3.5.1.92
   H2O + Pantetheine -> Cysteamine + (R)-Pantothenate  (extracellular)

2187. Cysteamine:Oxygen Oxidoreductase, Extracellular, EC 1.13.11.19
   Cysteamine + Oxygen -> H+ + Hypotaurine  (extracellular)

2188. HMR_9607
   2 Sodium [extracellular] + (R)-Pantothenate [extracellular] -> 2 Sodium [cytoplasm] + (R)-Pantothenate [cytoplasm]
   Genes: SLC5A6

2189. PNTORDe
   (R)-Pantothenate [cytoplasm] -> (R)-Pantothenate [extracellular]
   Note: not much is known about the pantothenic acid exit across the basolateral membrane. Diffusion reaction is hypothetical. However, uptake of pantothenate by RBCs takes place by simple diffusion (G.F.M. Ball (2006) Vitamins their role in the human body, Blackwell publishing, chapter 15, page 329.).

2190. Pantothenate sodium symporter  II
   ATP [cytoplasm] + H2O [cytoplasm] + Sodium [extracellular] + (R)-Pantothenate [extracellular] -> ADP [cytoplasm] + H+ [cytoplasm] + Sodium [cytoplasm] + Orthophosphate [cytoplasm] + (R)-Pantothenate [cytoplasm]
   Genes: SLC5A6
   Note: _01-25-05 based on Wang et al., JBC, 1999,1 274(21), 14875-14888. IT 03-07-05:replaced IT: now based on  Balamurugan et al, 2005, Am J Physiol Renal Physiol, 288, F823-831,2005

2191. r0974
   Sodium [extracellular] + (R)-Pantothenate [extracellular] <-> Sodium [cytoplasm] + (R)-Pantothenate [cytoplasm]

2192. PNTOt5le
   ATP [cytoplasm] + H2O [cytoplasm] + 2 Sodium [extracellular] + (R)-Pantothenate [extracellular] -> ADP [cytoplasm] + H+ [cytoplasm] + 2 Sodium [cytoplasm] + Orthophosphate [cytoplasm] + (R)-Pantothenate [cytoplasm]
   Genes: SLC5A6

2193. Assumed Passive Diffusion into Extracellular Space
   Porphobilinogen [cytoplasm] <-> Porphobilinogen [extracellular]
   Note: no evidence found for specific transporter

2194. Transport of Propionyl-Glycine, Extracellular
   Propionyl-Glycine [cytoplasm] -> Propionyl-Glycine [extracellular]
   Note: no evidence found for such a reaction, diffusion is assuemd as detected in urine (HMDB00783).

2195. Transport by ABCg2 into Extracellular Space, EC 3.6.3.44
   ATP [cytoplasm] + H2O [cytoplasm] + Protoporphyrin [cytoplasm] -> ADP [cytoplasm] + H+ [cytoplasm] + Orthophosphate [cytoplasm] + Protoporphyrin [extracellular]
   Genes: ABCG2
   Note: ABCG2 strongly interacts with heme, hemin, PPIX, ZnPPIX, CoPPIX, and much less efficiently with pheophorbide a, but not with vitamin B12."

2196. Transport of Pregnenolone Sulfate, Extracellular
   ATP [cytoplasm] + H2O [cytoplasm] + Pregnenolone Sulfate [cytoplasm] -> ADP [cytoplasm] + H+ [cytoplasm] + Orthophosphate [cytoplasm] + Pregnenolone Sulfate [extracellular]
   Genes: ABCB1
   Note: Our studies indicate that several sex-steroid hormones are substrates for P-gp-mediated transport and are also able to induce P-gp expression at both the protein and mRNA level in vitro. Stimulation of P-gp ATPase catalytic activity by steroid hormones was also observed, suggesting physical interactions and identifying a need for further investigations to understand the in vivo effects of endogenous and synthetic steroid hormones on the expression and function of P-gp.

2197. Transport of Pregnenolone, Extracellular
   ATP [cytoplasm] + H2O [cytoplasm] + Pregnenolone [cytoplasm] -> ADP [cytoplasm] + H+ [cytoplasm] + Orthophosphate [cytoplasm] + Pregnenolone [extracellular]
   Genes: ABCB1
   Note: Our studies indicate that several sex-steroid hormones are substrates for P-gp-mediated transport and are also able to induce P-gp expression at both the protein and mRNA level in vitro. Stimulation of P-gp ATPase catalytic activity by steroid hormones was also observed, suggesting physical interactions and identifying a need for further investigations to understand the in vivo effects of endogenous and synthetic steroid hormones on the expression and function of P-gp.

2198. Progesterone transport
   Progesterone [extracellular] <-> Progesterone [cytoplasm]

2199. Transport (ATP-Dependent) into Extracellular Space
   ATP [cytoplasm] + H2O [cytoplasm] + Pristanic Acid [cytoplasm] -> ADP [cytoplasm] + H+ [cytoplasm] + Orthophosphate [cytoplasm] + Pristanic Acid [extracellular]
   Note: Energy required for efflux of long chain fatty acids. We surmised that E. coli already possesses the ability to secrete FFA via native drug efflux pumps or other transport machinery and sought to identify the genes responsible in this study such that they could be overexpressed to allow improved production of FFA.

2200. Transport of ProArgAsp, Extracellular
   H+ [extracellular] + Prolyl-Arginyl-Aspartate [extracellular] <-> H+ [cytoplasm] + Prolyl-Arginyl-Aspartate [cytoplasm]
   Genes: SLC15A1 or SLC15A2

2201. Transport of ProArgCys, Extracellular
   H+ [extracellular] + Prolyl-Arginyl-Cysteine [extracellular] <-> H+ [cytoplasm] + Prolyl-Arginyl-Cysteine [cytoplasm]
   Genes: SLC15A1 or SLC15A2

2202. Transport of ProAsnCys, Extracellular
   H+ [extracellular] + Prolyl-Asparaginyl-Cysteine [extracellular] <-> H+ [cytoplasm] + Prolyl-Asparaginyl-Cysteine [cytoplasm]
   Genes: SLC15A1 or SLC15A2

2203. Transport of ProCys, Extracellular
   H+ [extracellular] + Prolyl-Cysteine [extracellular] <-> H+ [cytoplasm] + Prolyl-Cysteine [cytoplasm]
   Genes: SLC15A1 or SLC15A2

2204. Transport of ProGlnPro, Extracellular
   H+ [extracellular] + Prolyl-Glutaminyl-Proline [extracellular] <-> H+ [cytoplasm] + Prolyl-Glutaminyl-Proline [cytoplasm]
   Genes: SLC15A1 or SLC15A2

2205. Transport of ProGluLys, Extracellular
   H+ [extracellular] + Prolyl-Glutamatsyl-Lysine [extracellular] <-> H+ [cytoplasm] + Prolyl-Glutamatsyl-Lysine [cytoplasm]
   Genes: SLC15A1 or SLC15A2

2206. Transport of ProHis, Extracellular
   H+ [extracellular] + Prolyl-Histidine [extracellular] <-> H+ [cytoplasm] + Prolyl-Histidine [cytoplasm]
   Genes: SLC15A1 or SLC15A2

2207. Transport of ProHistyr, Extracellular
   H+ [extracellular] + Prolyl-Histidyl-Tyrosine [extracellular] <-> H+ [cytoplasm] + Prolyl-Histidyl-Tyrosine [cytoplasm]
   Genes: SLC15A1 or SLC15A2

2208. Transport of ProLeuArg, Extracellular
   H+ [extracellular] + Prolyl-Leucyl-Arginine [extracellular] <-> H+ [cytoplasm] + Prolyl-Leucyl-Arginine [cytoplasm]
   Genes: SLC15A1 or SLC15A2

2209. Transport of ProLysPro, Extracellular
   H+ [extracellular] + Prolyl-Lysyl-Proline [extracellular] <-> H+ [cytoplasm] + Prolyl-Lysyl-Proline [cytoplasm]
   Genes: SLC15A1 or SLC15A2

2210. Transport of ProPhe, Extracellular
   H+ [extracellular] + Prolyl-Phenylalanine [extracellular] <-> H+ [cytoplasm] + Prolyl-Phenylalanine [cytoplasm]
   Genes: SLC15A1 or SLC15A2

2211. Transport of ProProArg, Extracellular
   H+ [extracellular] + Prolyl-Prolyl-Arginine [extracellular] <-> H+ [cytoplasm] + Prolyl-Prolyl-Arginine [cytoplasm]
   Genes: SLC15A1 or SLC15A2

2212. Transport of ProProPro, Extracellular
   H+ [extracellular] + Prolyl-Prolyl-Proline [extracellular] <-> H+ [cytoplasm] + Prolyl-Prolyl-Proline [cytoplasm]
   Genes: SLC15A1 or SLC15A2

2213. Transport of ProTrpLys, Extracellular
   H+ [extracellular] + Prolyl-Tryptophanyl-Lysine [extracellular] <-> H+ [cytoplasm] + Prolyl-Tryptophanyl-Lysine [cytoplasm]
   Genes: SLC15A1 or SLC15A2

2214. Transport of ProTrpThr, Extracellular
   H+ [extracellular] + Prolyl-Tryptophanyl-Threonine [extracellular] <-> H+ [cytoplasm] + Prolyl-Tryptophanyl-Threonine [cytoplasm]
   Genes: SLC15A1 or SLC15A2

2215. Transport of ProValGln, Extracellular
   H+ [extracellular] + Prolyl-Valyl-Glutamine [extracellular] <-> H+ [cytoplasm] + Prolyl-Valyl-Glutamine [cytoplasm]
   Genes: SLC15A1 or SLC15A2

2216. Transport of O-Phospho-L-Serine, Diffusion
   O-Phospho-L-Serine [cytoplasm] <-> O-Phospho-L-Serine [extracellular]
   Note: no evidence for such reaction,diffusion is assumed.

2217. Phosphopantetheine Adenylyltransferase, Extracellular, EC 2.7.7.3
   ATP + H+ + Pantetheine 4-Phosphate -> Dephospho Coenzyme A + Diphosphate  (extracellular)

2218. Pyridoxamine transport via diffusion
   Pyridoxamine [extracellular] <-> Pyridoxamine [cytoplasm]

2219. Pyridoxine transport via diffusion
   Pyridoxine [extracellular] <-> Pyridoxine [cytoplasm]

2220. Pyridoxal transport via diffusion
   Pyridoxal [extracellular] <-> Pyridoxal [cytoplasm]

2221. Transport of ubiquinol into lymph
   Ubiquinol-10 [cytoplasm] <-> Ubiquinol-10 [extracellular]
   Note: plasma concentration of ubiquinol indicates healthy state of an individual.

2222. r0295
   CO2 + 5,10-Methylenetetrahydrofolate + NADH + Ammonium -> Glycine + NAD+ + 5,6,7,8-Tetrahydrofolate  (mitochondrion)
   Genes: AMT

2223. ATP-binding Cassette (ABC) TCDB:3.A.1.208.9, EC 1.14.13.70
   ATP [endoplasmic_reticulum] + Bis(Beta-Glucosyluronate)Bilirubin [endoplasmic_reticulum] + H2O [endoplasmic_reticulum] -> ADP [endoplasmic_reticulum] + Bis(Beta-Glucosyluronate)Bilirubin [extracellular] + H+ [endoplasmic_reticulum] + Orthophosphate [endoplasmic_reticulum]
   Genes: ABCC3

2224. Facilitated diffusion
   FAD [extracellular] <-> FAD [cytoplasm]

2225. Diffusion
   Pyridoxal 5-Phosphate [extracellular] <-> Pyridoxal 5-Phosphate [cytoplasm]

2226. Facilitated diffusion
   Uridine-5'-TrIphosphate [cytoplasm] <-> Uridine-5'-TrIphosphate [extracellular]

2227. ATP-binding Cassette (ABC) TCDB:3.A.1.204.5
   ATP [endoplasmic_reticulum] + Cholesterol [endoplasmic_reticulum] + H2O [endoplasmic_reticulum] -> ADP [endoplasmic_reticulum] + Cholesterol [extracellular] + H+ [endoplasmic_reticulum] + Orthophosphate [endoplasmic_reticulum]
   Genes: (ABCG5) and (ABCG8)

2228. Free diffusion
   Hydrosulfide [cytoplasm] <-> Hydrosulfide [extracellular]

2229. r0944
   Spermidine [cytoplasm] <-> Spermidine [extracellular]

2230. Resistance-Nodulation-Cell Division (RND) TCDB:2.A.65.1.1
   Bilirubin [extracellular] + Sodium [extracellular] -> Bilirubin [cytoplasm] + Sodium [cytoplasm]
   Genes: CP

2231. Vesicular transport
   ATP [peroxisome] + H2O [peroxisome] + Taurocholic acid [peroxisome] -> ADP [peroxisome] + H+ [peroxisome] + Orthophosphate [peroxisome] + Taurocholic acid [extracellular]

2232. Vesicular transport
   ATP [peroxisome] + H2O [peroxisome] + Taurochenodeoxycholate [peroxisome] -> ADP [peroxisome] + H+ [peroxisome] + Orthophosphate [peroxisome] + Taurochenodeoxycholate [extracellular]

2233. Transport reaction
   Xanthurenic Acid [cytoplasm] <-> Xanthurenic Acid [extracellular]

2234. Concentrative Nucleoside Transporter (CNT) TCDB:2.A.41.2.3
   2-Deoxyadenosine [extracellular] + Sodium [extracellular] -> 2-Deoxyadenosine [cytoplasm] + Sodium [cytoplasm]
   Genes: SLC28A1 or SLC28A3

2235. Concentrative Nucleoside Transporter (CNT) TCDB:2.A.41.2.3
   Deoxycytidine [extracellular] + Sodium [extracellular] -> Deoxycytidine [cytoplasm] + Sodium [cytoplasm]
   Genes: SLC28A1 or SLC28A3

2236. Concentrative Nucleoside Transporter (CNT) TCDB:2.A.41.2.4
   Deoxyguanosine [extracellular] + Sodium [extracellular] -> Deoxyguanosine [cytoplasm] + Sodium [cytoplasm]
   Genes: SLC28A2 or SLC28A3

2237. r1090
   Citrate [extracellular] + Sodium [extracellular] -> Citrate [cytoplasm] + Sodium [cytoplasm]
   Genes: SLC25A1 or SLC13A5

2238. ATP Exporter (ATP-E) TCDB:9.A.6.1.1
   ATP [cytoplasm] <-> ATP [extracellular]

2239. Free diffusion
   Formaldehyde [extracellular] <-> Formaldehyde [cytoplasm]

2240. r1423
   Orthophosphate [cytoplasm] -> Orthophosphate [extracellular]

2241. r1493
   Reduced Glutathione [cytoplasm] -> Reduced Glutathione [extracellular]

2242. Glycoside-Pentoside-Hexuronide (GPH):Cation Symporter TCDB:2.A.28.1.1
   Taurolithocholate [extracellular] + 2 Sodium [extracellular] -> Taurolithocholate [cytoplasm] + 2 Sodium [cytoplasm]
   Genes: SLC10A1

2243. Glycoside-Pentoside-Hexuronide (GPH):Cation Symporter TCDB:2.A.28.1.1
   Glycolithocholate [extracellular] + 2 Sodium [extracellular] -> Glycolithocholate [cytoplasm] + 2 Sodium [cytoplasm]
   Genes: SLC10A1

2244. Glycoside-Pentoside-Hexuronide (GPH):Cation Symporter TCDB:2.A.28.1.1
   Tauroursodeoxycholate [extracellular] + 2 Sodium [extracellular] -> Tauroursodeoxycholate [cytoplasm] + 2 Sodium [cytoplasm]
   Genes: SLC10A1

2245. Glycoside-Pentoside-Hexuronide (GPH):Cation Symporter TCDB:2.A.28.1.1
   Glycoursodeoxycholate [extracellular] + 2 Sodium [extracellular] -> Glycoursodeoxycholate [cytoplasm] + 2 Sodium [cytoplasm]
   Genes: SLC10A1

2246. Utilized transport
   Bilirubin [extracellular] -> Bilirubin [cytoplasm]

2247. ATP-binding Cassette (ABC) TCDB:3.A.1.208.15, EC 2.3.1.86
   ATP [cytoplasm] + Reduced Glutathione [cytoplasm] + H2O [cytoplasm] -> ADP [cytoplasm] + Reduced Glutathione [extracellular] + H+ [cytoplasm] + Orthophosphate [cytoplasm]
   Genes: ABCC5

2248. Major Facilitator(MFS) TCDB:2.A.1.14.6
   Sodium [extracellular] + Orthophosphate [extracellular] -> Sodium [cytoplasm] + Orthophosphate [cytoplasm]
   Genes: SLC17A1

2249. r2370
   L-Ascorbate [extracellular] + 2 Sodium [extracellular] -> L-Ascorbate [cytoplasm] + 2 Sodium [cytoplasm]
   Genes: SLC23A1

2250. Concentrative Nucleoside Transporter (CNT) TCDB:2.A.41.2.3
   Deoxyuridine [extracellular] + Sodium [extracellular] -> Deoxyuridine [cytoplasm] + Sodium [cytoplasm]
   Genes: SLC28A1 or SLC28A3

2251. Concentrative Nucleoside Transporter (CNT) TCDB:2.A.41.2.4
   Deoxyinosine [extracellular] + Sodium [extracellular] -> Deoxyinosine [cytoplasm] + Sodium [cytoplasm]
   Genes: SLC28A2 or SLC28A3

2252. Ribitol transport via passive diffusion
   D-Ribitol [cytoplasm] -> D-Ribitol [extracellular]

2253. Fatty acid retinol efflux
   Fatty Acid Retinol [cytoplasm] -> Fatty Acid Retinol [extracellular]

2254. Fatty acid retinol efflux (9-cis)
   Fatty Acid 9-Cis-Retinol [cytoplasm] -> Fatty Acid 9-Cis-Retinol [extracellular]

2255. Fatty acid retinol efflux (11-cis)
   Fatty Acid 11-Cis-Retinol [cytoplasm] -> Fatty Acid 11-Cis-Retinol [extracellular]

2256. Retinoyl glucuronide efflux
   Retinoyl Glucuronide [cytoplasm] -> Retinoyl Glucuronide [extracellular]

2257. Retinol transport via faciliated diffusion
   Retinol [extracellular] -> Retinol [cytoplasm]
   Genes: ((RBP4) and (STRA6) and (RBP1)) or ((RBP4) and (STRA6) and (RBP2))

2258. D-ribose transport via diffusion
   D-Ribose [extracellular] <-> D-Ribose [cytoplasm]

2259. Ribose transport in via proton symporter
   H+ [extracellular] + D-Ribose [extracellular] -> H+ [cytoplasm] + D-Ribose [cytoplasm]

2260. De-Fuc Form of Pa6 (W/O Peptide Linkage) Transport, Lysosome to Extracellular
   De-Fuc Form Of Pa6 (Wo Peptide Linkage) [extracellular] <-> De-Fuc Form Of Pa6 (Wo Peptide Linkage) [cytoplasm]
   Note: Systematic prediction of health-relevant human-microbial co-metabolism through a computational framework

2261. Transport of L-Saccharopinate, Extracellular
   L-Saccharopinate [cytoplasm] <-> L-Saccharopinate [extracellular]
   Note: no evidence for such reaction,diffusion is assumed.

2262. Sarcosine transport (extracellular to cytosol)
   Sarcosine [extracellular] -> Sarcosine [cytoplasm]

2263. SBTle
   D-Sorbitol [extracellular] -> D-Sorbitol [cytoplasm]

2264. Transport of Sebacic Acid by Diffusion
   Sebacicacid [cytoplasm] <-> Sebacicacid [extracellular]
   Note: simple diffusion of fatty acids freely across membranes

2265. Assumed Passive Diffusion into Extracellular Space
   Selenomethionine [extracellular] <-> Selenomethionine [cytoplasm]
   Note: no evidence found for specific transporter

2266. Transport in via Sodium Symport into Extracellular Space
   Sodium [extracellular] + Selenomethionine [extracellular] -> Sodium [cytoplasm] + Selenomethionine [cytoplasm]
   Genes: SLC38A1 or SLC6A14 or SLC38A2 or SLC22A5 or ((SLC6A19) and (CLTRN)) or ((SLC6A19) and (ACE2))
   Note: The results of the present study unequivocally prove the existence of a common Na+-dependent transport mechanism for Se-Met and Met in the jejunal BBM. SeMet and Met were actively transported across the BBM by a mechanism specific for neutral amino acids.

2267. Transport of SerArgAla, Extracellular
   H+ [extracellular] + Seryl-Arginyl-Alanine [extracellular] <-> H+ [cytoplasm] + Seryl-Arginyl-Alanine [cytoplasm]
   Genes: SLC15A1 or SLC15A2

2268. Transport of SerArgTrp, Extracellular
   H+ [extracellular] + Seryl-Arginyl-Tryptophan [extracellular] <-> H+ [cytoplasm] + Seryl-Arginyl-Tryptophan [cytoplasm]
   Genes: SLC15A1 or SLC15A2

2269. Transport of SerCysArg, Extracellular
   H+ [extracellular] + Seryl-Cysteinyl-Arginine [extracellular] <-> H+ [cytoplasm] + Seryl-Cysteinyl-Arginine [cytoplasm]
   Genes: SLC15A1 or SLC15A2

2270. Transport of SerGlyGlu, Extracellular
   H+ [extracellular] + Seryl-Glycyl-Glutamate [extracellular] <-> H+ [cytoplasm] + Seryl-Glycyl-Glutamate [cytoplasm]
   Genes: SLC15A1 or SLC15A2

2271. Transport of SerLysHis, Extracellular
   H+ [extracellular] + Seryl-Lysyl-Histidine [extracellular] <-> H+ [cytoplasm] + Seryl-Lysyl-Histidine [cytoplasm]
   Genes: SLC15A1 or SLC15A2

2272. Transport of SerPheLys, Extracellular
   H+ [extracellular] + Seryl-Phenylalanyl-Lysine [extracellular] <-> H+ [cytoplasm] + Seryl-Phenylalanyl-Lysine [cytoplasm]
   Genes: SLC15A1 or SLC15A2

2273. Transport of SerTrpHis, Extracellular
   H+ [extracellular] + Seryl-Tryptophanyl-Histidine [extracellular] <-> H+ [cytoplasm] + Seryl-Tryptophanyl-Histidine [cytoplasm]
   Genes: SLC15A1 or SLC15A2

2274. Exit of sulfocysteine into extra-cellular space
   S-Sulfo-L-Cysteine [cytoplasm] <-> S-Sulfo-L-Cysteine [extracellular]
   Note: sulfocysteine is exfreted in urine

2275. Sphingosylphosphorylcholine transport (diffusion)
   Sphingosylphosphorylcholine [cytoplasm] <-> Sphingosylphosphorylcholine [extracellular]

2276. Sph1p transport
   (2S,3R)-2-Azaniumyl-3-Hydroxyoctadecyl Phosphate [cytoplasm] <-> (2S,3R)-2-Azaniumyl-3-Hydroxyoctadecyl Phosphate [extracellular]
   Evidence: PMID 15585321
   Note: unknown mechanism for transport, may be vesicular/caveolar/other ... intracellular transport and extracellular export mechanisms must exist - see for example: PMID: 15585321 NJ

2277. Passive Diffusion into Extracellular Space
   Sphingosine [cytoplasm] <-> Sphingosine [extracellular]
   Note: evidenced in intestinal cells. The mechanism of absorption of sphingosine was studied in human intestinal epithelial cells Caco-2 and HT-29-D4. The experiments were performed below the critical micellar concentration of sphingosine which was evaluated to 6 microM by surface tension measurements. [3H]Sphingosine uptake was not inhibited by Na+-free conditions, ATP depletion, L-cycloserine or methyl-beta-cyclodextrin, consistent with a passive diffusion mechanism independent of lipid raft integrity. Molecular modeling studies suggested that sphingosine can adopt two distinct conformations: a hig

2278. Passive Diffusion into Extracellular Space
   Sphinganine [extracellular] <-> Sphinganine [cytoplasm]
   Note: evidenced in intestinal cells

2279. Extracellular Transport of Sphingomyeline, Active Transport, EC 3.6.3.44
   ATP [cytoplasm] + H2O [cytoplasm] + Sphingomyelin [cytoplasm] -> ADP [cytoplasm] + H+ [cytoplasm] + Orthophosphate [cytoplasm] + Sphingomyelin [extracellular]
   Genes: ABCB1 or ABCC1
   Note: When situated in a membrane, sphingolipids first of all can diffuse as monomers in four directions. If we do not take into account the motions of the entire molecule that do not result in transport, like the rotation around their longitudinal axis and the wobble (279), sphingolipids can diffuse laterally in the two-dimensional plane of the membrane

2280. Endocytosis of Sphingomyelin
   ATP [lysosome] + H2O [lysosome] + Sphingomyelin [extracellular] -> ADP [lysosome] + H+ [lysosome] + Orthophosphate [lysosome] + Sphingomyelin [lysosome]

2281. Transport of Sphingomyeline
   Sphingomyelin [cytoplasm] -> Sphingomyelin [extracellular]
   Note: When situated in a membrane, sphingolipids first of all can diffuse as monomers in four directions. If we do not take into account the motions of the entire molecule that do not result in transport, like the rotation around their longitudinal axis and the wobble (279), sphingolipids can diffuse laterally in the two-dimensional plane of the membrane

2282. Transport of Sphingomyelin (D18:0/24:1), Active Transport, EC 3.6.3.44
   ATP [cytoplasm] + H2O [cytoplasm] + Sm (D18:0/24:1), Sphingomyelin [cytoplasm] -> ADP [cytoplasm] + H+ [cytoplasm] + Orthophosphate [cytoplasm] + Sm (D18:0/24:1), Sphingomyelin [extracellular]
   Genes: ABCB1 or ABCC1
   Note: When situated in a membrane, sphingolipids first of all can diffuse as monomers in four directions. If we do not take into account the motions of the entire molecule that do not result in transport, like the rotation around their longitudinal axis and the wobble (279), sphingolipids can diffuse laterally in the two-dimensional plane of the membrane

2283. Transport of Sphingomyelin (D18:0/24:1)
   Sm (D18:0/24:1), Sphingomyelin [cytoplasm] -> Sm (D18:0/24:1), Sphingomyelin [extracellular]
   Note: When situated in a membrane, sphingolipids first of all can diffuse as monomers in four directions. If we do not take into account the motions of the entire molecule that do not result in transport, like the rotation around their longitudinal axis and the wobble (279), sphingolipids can diffuse laterally in the two-dimensional plane of the membrane

2284. Transport of Sphingomyelin (D18:1/14:0), Active Transport, EC 3.6.3.44
   ATP [cytoplasm] + H2O [cytoplasm] + Sm (D18:1/14:0), Sphingomyelin [cytoplasm] -> ADP [cytoplasm] + H+ [cytoplasm] + Orthophosphate [cytoplasm] + Sm (D18:1/14:0), Sphingomyelin [extracellular]
   Genes: ABCB1 or ABCC1
   Note: When situated in a membrane, sphingolipids first of all can diffuse as monomers in four directions. If we do not take into account the motions of the entire molecule that do not result in transport, like the rotation around their longitudinal axis and the wobble (279), sphingolipids can diffuse laterally in the two-dimensional plane of the membrane

2285. Transport of Sphingomyelin (D18:1/14:0)
   Sm (D18:1/14:0), Sphingomyelin [cytoplasm] -> Sm (D18:1/14:0), Sphingomyelin [extracellular]
   Note: When situated in a membrane, sphingolipids first of all can diffuse as monomers in four directions. If we do not take into account the motions of the entire molecule that do not result in transport, like the rotation around their longitudinal axis and the wobble (279), sphingolipids can diffuse laterally in the two-dimensional plane of the membrane

2286. Transport of Sphingomyelin (D18:1/15:0), Active Transport, EC 3.6.3.44
   ATP [cytoplasm] + H2O [cytoplasm] + Sm (D18:1/15:0), Sphingomyelin [cytoplasm] -> ADP [cytoplasm] + H+ [cytoplasm] + Orthophosphate [cytoplasm] + Sm (D18:1/15:0), Sphingomyelin [extracellular]
   Genes: ABCB1 or ABCC1
   Note: When situated in a membrane, sphingolipids first of all can diffuse as monomers in four directions. If we do not take into account the motions of the entire molecule that do not result in transport, like the rotation around their longitudinal axis and the wobble (279), sphingolipids can diffuse laterally in the two-dimensional plane of the membrane

2287. Transport of Sphingomyelin (D18:1/15:0)
   Sm (D18:1/15:0), Sphingomyelin [cytoplasm] -> Sm (D18:1/15:0), Sphingomyelin [extracellular]
   Note: When situated in a membrane, sphingolipids first of all can diffuse as monomers in four directions. If we do not take into account the motions of the entire molecule that do not result in transport, like the rotation around their longitudinal axis and the wobble (279), sphingolipids can diffuse laterally in the two-dimensional plane of the membrane

2288. Transport of Sphingomyelin (D18:1/16:0), Active Transport, EC 3.6.3.44
   ATP [cytoplasm] + H2O [cytoplasm] + Sm (D18:1/16:0), Sphingomyelin [cytoplasm] -> ADP [cytoplasm] + H+ [cytoplasm] + Orthophosphate [cytoplasm] + Sm (D18:1/16:0), Sphingomyelin [extracellular]
   Genes: ABCB1 or ABCC1
   Note: When situated in a membrane, sphingolipids first of all can diffuse as monomers in four directions. If we do not take into account the motions of the entire molecule that do not result in transport, like the rotation around their longitudinal axis and the wobble (279), sphingolipids can diffuse laterally in the two-dimensional plane of the membrane

2289. Transport of Sphingomyelin (D18:1/16:0)
   Sm (D18:1/16:0), Sphingomyelin [cytoplasm] -> Sm (D18:1/16:0), Sphingomyelin [extracellular]
   Note: When situated in a membrane, sphingolipids first of all can diffuse as monomers in four directions. If we do not take into account the motions of the entire molecule that do not result in transport, like the rotation around their longitudinal axis and the wobble (279), sphingolipids can diffuse laterally in the two-dimensional plane of the membrane

2290. Transport of Sphingomyelin (D18:1/16:1), Active Transport, EC 3.6.3.44
   ATP [cytoplasm] + H2O [cytoplasm] + Sm (D18:1/16:1), Sphingomyelin [cytoplasm] -> ADP [cytoplasm] + H+ [cytoplasm] + Orthophosphate [cytoplasm] + Sm (D18:1/16:1), Sphingomyelin [extracellular]
   Genes: ABCB1 or ABCC1
   Note: When situated in a membrane, sphingolipids first of all can diffuse as monomers in four directions. If we do not take into account the motions of the entire molecule that do not result in transport, like the rotation around their longitudinal axis and the wobble (279), sphingolipids can diffuse laterally in the two-dimensional plane of the membrane

2291. Transport of Sphingomyelin (D18:1/16:1)
   Sm (D18:1/16:1), Sphingomyelin [cytoplasm] -> Sm (D18:1/16:1), Sphingomyelin [extracellular]
   Note: When situated in a membrane, sphingolipids first of all can diffuse as monomers in four directions. If we do not take into account the motions of the entire molecule that do not result in transport, like the rotation around their longitudinal axis and the wobble (279), sphingolipids can diffuse laterally in the two-dimensional plane of the membrane

2292. Transport of Sphingomyelin (D18:1/17:0), Active, EC 3.6.3.44
   ATP [cytoplasm] + H2O [cytoplasm] + Sm (D18:1/17:0), Sphingomyelin [cytoplasm] -> ADP [cytoplasm] + H+ [cytoplasm] + Orthophosphate [cytoplasm] + Sm (D18:1/17:0), Sphingomyelin [extracellular]
   Genes: ABCB1 or ABCC1
   Note: When situated in a membrane, sphingolipids first of all can diffuse as monomers in four directions. If we do not take into account the motions of the entire molecule that do not result in transport, like the rotation around their longitudinal axis and the wobble (279), sphingolipids can diffuse laterally in the two-dimensional plane of the membrane

2293. Transport of Sphingomyelin (D18:1/17:0)
   Sm (D18:1/17:0), Sphingomyelin [cytoplasm] -> Sm (D18:1/17:0), Sphingomyelin [extracellular]
   Note: When situated in a membrane, sphingolipids first of all can diffuse as monomers in four directions. If we do not take into account the motions of the entire molecule that do not result in transport, like the rotation around their longitudinal axis and the wobble (279), sphingolipids can diffuse laterally in the two-dimensional plane of the membrane

2294. Transport of Sphingomyelin (D18:1/18:0), Active, EC 3.6.3.44
   ATP [cytoplasm] + H2O [cytoplasm] + Sm (D18:1/18:0), Sphingomyelin [cytoplasm] -> ADP [cytoplasm] + H+ [cytoplasm] + Orthophosphate [cytoplasm] + Sm (D18:1/18:0), Sphingomyelin [extracellular]
   Genes: ABCB1 or ABCC1
   Note: When situated in a membrane, sphingolipids first of all can diffuse as monomers in four directions. If we do not take into account the motions of the entire molecule that do not result in transport, like the rotation around their longitudinal axis and the wobble (279), sphingolipids can diffuse laterally in the two-dimensional plane of the membrane

2295. Transport of Sphingomyelin (D18:1/18:0)
   Sm (D18:1/18:0), Sphingomyelin [cytoplasm] -> Sm (D18:1/18:0), Sphingomyelin [extracellular]
   Note: When situated in a membrane, sphingolipids first of all can diffuse as monomers in four directions. If we do not take into account the motions of the entire molecule that do not result in transport, like the rotation around their longitudinal axis and the wobble (279), sphingolipids can diffuse laterally in the two-dimensional plane of the membrane

2296. Transport of Sphingomyelin (D18:1/18:1), Active, EC 3.6.3.44
   ATP [cytoplasm] + H2O [cytoplasm] + Sm (D18:1/18:1), Sphingomyelin [cytoplasm] -> ADP [cytoplasm] + H+ [cytoplasm] + Orthophosphate [cytoplasm] + Sm (D18:1/18:1), Sphingomyelin [extracellular]
   Genes: ABCB1 or ABCC1
   Note: When situated in a membrane, sphingolipids first of all can diffuse as monomers in four directions. If we do not take into account the motions of the entire molecule that do not result in transport, like the rotation around their longitudinal axis and the wobble (279), sphingolipids can diffuse laterally in the two-dimensional plane of the membrane

2297. Transport of Sphingomyelin (D18:1/18:1)
   Sm (D18:1/18:1), Sphingomyelin [cytoplasm] -> Sm (D18:1/18:1), Sphingomyelin [extracellular]
   Note: When situated in a membrane, sphingolipids first of all can diffuse as monomers in four directions. If we do not take into account the motions of the entire molecule that do not result in transport, like the rotation around their longitudinal axis and the wobble (279), sphingolipids can diffuse laterally in the two-dimensional plane of the membrane

2298. Transport of Sphingomyelin (D18:1/20:0), Active, EC 3.6.3.44
   ATP [cytoplasm] + H2O [cytoplasm] + Sm (D18:1/20:0), Sphingomyelin [cytoplasm] -> ADP [cytoplasm] + H+ [cytoplasm] + Orthophosphate [cytoplasm] + Sm (D18:1/20:0), Sphingomyelin [extracellular]
   Genes: ABCB1 or ABCC1
   Note: When situated in a membrane, sphingolipids first of all can diffuse as monomers in four directions. If we do not take into account the motions of the entire molecule that do not result in transport, like the rotation around their longitudinal axis and the wobble (279), sphingolipids can diffuse laterally in the two-dimensional plane of the membrane

2299. Transport of Sphingomyelin (D18:1/20:0)
   Sm (D18:1/20:0), Sphingomyelin [cytoplasm] -> Sm (D18:1/20:0), Sphingomyelin [extracellular]
   Note: When situated in a membrane, sphingolipids first of all can diffuse as monomers in four directions. If we do not take into account the motions of the entire molecule that do not result in transport, like the rotation around their longitudinal axis and the wobble (279), sphingolipids can diffuse laterally in the two-dimensional plane of the membrane

2300. Transport of Sphingomyelin (D18:1/20:1), Active, EC 3.6.3.44
   ATP [cytoplasm] + H2O [cytoplasm] + Sm (D18:1/20:1), Sphingomyelin [cytoplasm] -> ADP [cytoplasm] + H+ [cytoplasm] + Orthophosphate [cytoplasm] + Sm (D18:1/20:1), Sphingomyelin [extracellular]
   Genes: ABCB1 or ABCC1
   Note: When situated in a membrane, sphingolipids first of all can diffuse as monomers in four directions. If we do not take into account the motions of the entire molecule that do not result in transport, like the rotation around their longitudinal axis and the wobble (279), sphingolipids can diffuse laterally in the two-dimensional plane of the membrane

2301. Transport of Sphingomyelin (D18:1/20:1)
   Sm (D18:1/20:1), Sphingomyelin [cytoplasm] -> Sm (D18:1/20:1), Sphingomyelin [extracellular]
   Note: When situated in a membrane, sphingolipids first of all can diffuse as monomers in four directions. If we do not take into account the motions of the entire molecule that do not result in transport, like the rotation around their longitudinal axis and the wobble (279), sphingolipids can diffuse laterally in the two-dimensional plane of the membrane

2302. Transport of Sphingomyelin (D18:1/21:0), Active, EC 3.6.3.44
   ATP [cytoplasm] + H2O [cytoplasm] + Sm (D18:1/21:0), Sphingomyelin [cytoplasm] -> ADP [cytoplasm] + H+ [cytoplasm] + Orthophosphate [cytoplasm] + Sm (D18:1/21:0), Sphingomyelin [extracellular]
   Genes: ABCB1 or ABCC1
   Note: When situated in a membrane, sphingolipids first of all can diffuse as monomers in four directions. If we do not take into account the motions of the entire molecule that do not result in transport, like the rotation around their longitudinal axis and the wobble (279), sphingolipids can diffuse laterally in the two-dimensional plane of the membrane

2303. Transport of Sphingomyelin (D18:1/21:0)
   Sm (D18:1/21:0), Sphingomyelin [cytoplasm] -> Sm (D18:1/21:0), Sphingomyelin [extracellular]
   Note: When situated in a membrane, sphingolipids first of all can diffuse as monomers in four directions. If we do not take into account the motions of the entire molecule that do not result in transport, like the rotation around their longitudinal axis and the wobble (279), sphingolipids can diffuse laterally in the two-dimensional plane of the membrane

2304. Transport of Sphingomyelin (D18:1/22:0), Active Transport, EC 3.6.3.44
   ATP [cytoplasm] + H2O [cytoplasm] + Sm (D18:1/22:0), Sphingomyelin [cytoplasm] -> ADP [cytoplasm] + H+ [cytoplasm] + Orthophosphate [cytoplasm] + Sm (D18:1/22:0), Sphingomyelin [extracellular]
   Genes: ABCB1 or ABCC1
   Note: When situated in a membrane, sphingolipids first of all can diffuse as monomers in four directions. If we do not take into account the motions of the entire molecule that do not result in transport, like the rotation around their longitudinal axis and the wobble (279), sphingolipids can diffuse laterally in the two-dimensional plane of the membrane

2305. Transport of Sphingomyelin (D18:1/22:0)
   Sm (D18:1/22:0), Sphingomyelin [cytoplasm] -> Sm (D18:1/22:0), Sphingomyelin [extracellular]
   Note: When situated in a membrane, sphingolipids first of all can diffuse as monomers in four directions. If we do not take into account the motions of the entire molecule that do not result in transport, like the rotation around their longitudinal axis and the wobble (279), sphingolipids can diffuse laterally in the two-dimensional plane of the membrane

2306. Transport of Sphingomyelin (D18:1/22:1), Active, EC 3.6.3.44
   ATP [cytoplasm] + H2O [cytoplasm] + Sm (D18:1/22:1), Sphingomyelin [cytoplasm] -> ADP [cytoplasm] + H+ [cytoplasm] + Orthophosphate [cytoplasm] + Sm (D18:1/22:1), Sphingomyelin [extracellular]
   Genes: ABCB1 or ABCC1
   Note: When situated in a membrane, sphingolipids first of all can diffuse as monomers in four directions. If we do not take into account the motions of the entire molecule that do not result in transport, like the rotation around their longitudinal axis and the wobble (279), sphingolipids can diffuse laterally in the two-dimensional plane of the membrane

2307. Transport of Sphingomyelin (D18:1/22:1)
   Sm (D18:1/22:1), Sphingomyelin [cytoplasm] -> Sm (D18:1/22:1), Sphingomyelin [extracellular]
   Note: When situated in a membrane, sphingolipids first of all can diffuse as monomers in four directions. If we do not take into account the motions of the entire molecule that do not result in transport, like the rotation around their longitudinal axis and the wobble (279), sphingolipids can diffuse laterally in the two-dimensional plane of the membrane

2308. Transport of Sphingomyelin (D18:1/23:0), Active, EC 3.6.3.44
   ATP [cytoplasm] + H2O [cytoplasm] + Sm (D18:1/23:0), Sphingomyelin [cytoplasm] -> ADP [cytoplasm] + H+ [cytoplasm] + Orthophosphate [cytoplasm] + Sm (D18:1/23:0), Sphingomyelin [extracellular]
   Genes: ABCB1 or ABCC1
   Note: When situated in a membrane, sphingolipids first of all can diffuse as monomers in four directions. If we do not take into account the motions of the entire molecule that do not result in transport, like the rotation around their longitudinal axis and the wobble (279), sphingolipids can diffuse laterally in the two-dimensional plane of the membrane